Organism: Bos taurus
Category: Metabolite Pathway / Metabolic
Propagated by homology from SMP0031924

## Description
A triglyceride (TG, triacylglycerol, TAG, or triacylglyceride) is an ester derived from glycerol and three fatty acids. Triglycerides are the main constituents of body fat in humans and other animals, as well as vegetable fat. They are also present in the blood to enable the bidirectional transference of adipose fat and blood glucose from the liver, and are a major component of human skin oils. (Wikipedia) De novo biosynthesis of triglycerides is also known as the phosphatidic acid pathway, and it is mainly associated with the liver and adipose tissue. All membrane-localized enzymes are coloured dark green in the image. First, dihydroxyacetone phosphate (or glycerone phosphate) from glycolysis is used by the cytosolic enzyme glycerol-3-phosphate dehydrogenase [NAD(+)] to synthesize sn-glycerol 3-phosphate. Second, the mitochondrial outer membrane enzyme glycerol-3-phosphate acyltransferase esterifies an acyl-group to the sn-1 position of sn-glycerol 3-phosphate to form 1-acyl-sn-glycerol 3-phosphate (lysophosphatidic acid or LPA). The next three steps are localized to the endoplasmic reticulum membrane. The enzyme 1-acyl-sn-glycerol-3-phosphate acyltransferase converts LPA into phosphatidic acid (1,2-diacyl-sn-glycerol 3-phosphate) by esterifying an acyl-group to the sn-2 position of the glycerol backbone. Next, magnesium-dependent phosphatidate phosphatase catalyzes the conversion of phosphatidic acid into diacylglycerol. Last, the enzyme diacylglycerol O-acyltransferase synthesizes triacylglycerol from diacylglycerol and a fatty acyl-CoA.

## Reactions among these elements
1. Dihydroxyacetone phosphate + NADH => Glycerol 3-phosphate + NAD; catalyst: Glycerol-3-phosphate dehydrogenase [NAD(+)], cytoplasmic (GPD1)
2. Decanoyl-CoA + Glycerol 3-phosphate => Coenzyme A + LysoPA(10:0/0:0); catalyst: Glycerol-3-phosphate acyltransferase (GNPAT), glycerol-3-phosphate acyltransferase
3. LysoPA(10:0/0:0) + Anteisotridecanoyl-CoA => Coenzyme A + PA(10:0/a-13:0); catalyst: 1-Acyl-sn-glycerol-3-phosphate acyltransferase (AGPAT1)
4. PA(10:0/a-13:0) + Water => DG(10:0/a-13:0/0:0) + Phosphate; catalyst: Phosphatidate phosphatase
5. DG(10:0/a-13:0/0:0) + Tetradecanoyl-CoA  => TG(10:0/a-13:0/14:0) + Coenzyme A; catalyst: Diacylglycerol O-acyltransferase

## Proteins
Glycerol-3-phosphate dehydrogenase [NAD(+)], cytoplasmic (GPD1, Q5EA88)

## Metabolites
Anteisotridecanoyl-CoA; Coenzyme A; Decanoyl-CoA; DG(10:0/a-13:0/0:0); Dihydroxyacetone phosphate; Glycerol 3-phosphate; Hydrogen Ion; LysoPA(10:0/0:0); NAD; NADH; PA(10:0/a-13:0); Phosphate; Tetradecanoyl-CoA ; TG(10:0/a-13:0/14:0); Water

## References
PMID 16305752, PMID 16276094, PMID 11860120, PMID 19393038, PMID 11827942, PMID 12077321

Pathway: De Novo Triacylglycerol Biosynthesis TG(10:0/a-13:0/14:0) (SMP0158755, PW160424)